One subsystem of Path2Models BMID000000141599, a genome-scale metabolic model of Ailuropoda melanoleuca: 1 reaction and 1 gene.
The model assigns no subsystems; reactions are grouped by the KEGG pathway of their KEGG reaction, so a group may be only a fragment of its pathway. Arrows are two-way because the pipeline did not curate directions.

reaction | equation | compartment | EC | gene rule | PMID
delta2-isopentenyl-diphosphate:tRNA isopentenyltransferase | Dimethylallyl diphosphate + polynucleotide ⇌ diphosphate(3-) + tRNA containing 6-isopentenyladenosine | intracellular | 2.5.1.75, 2.5.1.8 | TRIT1 | -

Subsystem: Zeatin biosynthesis